One subsystem of model_glucose_p_val_ethanol (bioasp/seed2lp), a genome-scale metabolic model of Escherichia coli str. K-12 substr. MG1655: 46 reactions and 24 genes.
The model file names no subsystems; reactions are grouped by the subsystem or pathway that their identifiers have in BiGG, VMH, KEGG or MetaCyc, so a group may be only a fragment of its pathway.

- 1,4-alpha-D-glucan [extracellular space] → 1,4-alpha-D-glucan [periplasm]. 1,4-alpha-D-glucan transport via diffusion (extracellular to periplasm) irreversible (EC 2.4.1.161), encoded by lamB [b4036].
- N-Acetylneuraminate [extracellular space] ⇌ N-Acetylneuraminate [periplasm]. N-acetylneuraminate transport via diffusion (extracellular to periplasm), encoded by nanC [b4311] or ompF [b0929] or ompC [b2215].
- Adenosine [extracellular space] ⇌ Adenosine [periplasm]. Adenosine transport via diffusion (extracellular to periplasm), encoded by tsx [b0411].
- Adenosylcobalamin [extracellular space] + H+ [periplasm] → Adenosylcobalamin [periplasm] + H+ [cytosol]. Adenosylcobalimin transport via ton system (extermal), encoded by btuB [b3966] and tonB [b1252] and exbD [b3005] and exbB [b3006].
- Cobinamide [extracellular space] + H+ [periplasm] → Cobinamide [periplasm] + H+ [cytosol]. Cobinamide transport via ton system (extermal), encoded by btuB [b3966] and tonB [b1252] and exbD [b3005] and exbB [b3006].
- Cob(I)alamin [extracellular space] + H+ [periplasm] → Cob(I)alamin [periplasm] + H+ [cytosol]. Cob(1)alamin transport via ton system (extermal), encoded by btuB [b3966] and tonB [b1252] and exbD [b3005] and exbB [b3006].
- Chloramphenicol [periplasm] + H+ [periplasm] → Chloramphenicol [extracellular space] + H+ [cytosol]. Chloramphenicol transport via TolC system, encoded by (acrA [b0463] and acrB [b0462] and tolC [b3035]) or (acrA [b0463] and acrD [b2470] and tolC [b3035]).
- Coprogen [extracellular space] + H+ [periplasm] → Coprogen [periplasm] + H+ [cytosol]. Coprogen transport via ton system (extracellular), encoded by fhuE [b1102] and tonB [b1252] and exbD [b3005] and exbB [b3006].
- Deoxyadenosine [extracellular space] ⇌ Deoxyadenosine [periplasm]. Deoxyadenosine transport via diffusion (extracellular to periplasm), encoded by tsx [b0411].
- Cu+ [cytosol] + H+ [extracellular space] → Cu+ [extracellular space] + H+ [cytosol]. Copper transport out via proton antiport, encoded by cusC [b0572] and cusF [b0573] and cusB [b0574] and cusA [b0575].
- Aerobactin minus Fe3 [periplasm] + H+ [periplasm] → Aerobactin minus Fe3 [extracellular space] + H+ [cytosol]. Aerobactin secretion (to extracellular), no gene assigned.
- Aerobactin [extracellular space] + H+ [periplasm] → Aerobactin [periplasm] + H+ [cytosol]. Aerobactin transport via ton system (extracellular), no gene assigned.
- Deoxycytidine [extracellular space] ⇌ Deoxycytidine [periplasm]. Deoxycytidine transport via diffusion (extracellular to periplasm), encoded by tsx [b0411].
- Dodecanoate (n-C12:0) [extracellular space] → Dodecanoate (n-C12:0) [periplasm]. Fatty acid (dodecanoate) transport via facilitated irreversible diffusion (extracellular to periplasm), encoded by fadL [b2344].
- Doxorubicin [periplasm] + H+ [periplasm] → Doxorubicin [extracellular space] + H+ [cytosol]. Doxorubicin transport via TolC system, encoded by (acrA [b0463] and acrB [b0462] and tolC [b3035]) or (acrA [b0463] and acrD [b2470] and tolC [b3035]).
- Deoxyuridine [extracellular space] ⇌ Deoxyuridine [periplasm]. Deoxyuridine transport via diffusion (extracellular to periplasm), encoded by tsx [b0411].
- Fusidic acid [periplasm] + H+ [periplasm] → Fusidic acid [extracellular space] + H+ [cytosol]. Fusidic acid transport via TolC system, encoded by (acrA [b0463] and acrB [b0462] and tolC [b3035]) or (acrA [b0463] and acrD [b2470] and tolC [b3035]).
- Fe(III)dicitrate [extracellular space] + H+ [periplasm] → Fe(III)dicitrate [periplasm] + H+ [cytosol]. Ferric-dicitrate transport via ton system (extracellular), encoded by fecA [b4291] and tonB [b1252] and exbD [b3005] and exbB [b3006].
- Ferric 2,3-dihydroxybenzoylserine [extracellular space] + H+ [periplasm] → Ferric 2,3-dihydroxybenzoylserine [periplasm] + H+ [cytosol]. Ferric 2,3-dihydroxybenzoylserine transport via ton system (extracellular), encoded by (fiu [b0805] and tonB [b1252] and exbD [b3005] and exbB [b3006]) or (cirA [b2155] and tonB [b1252] and exbD [b3005] and exbB [b3006]).
- D-Glucose [extracellular space] → D-Glucose [periplasm]. Glucose transport via diffusion (extracellular to periplasm), encoded by lamB [b4036].
- Fe(III)hydroxamate [extracellular space] + H+ [periplasm] → Fe(III)hydroxamate [periplasm] + H+ [cytosol]. Fe(III)hydroxamine transport via ton system (extracellular), encoded by fhuA [b0150] and tonB [b1252] and exbD [b3005] and exbB [b3006].
- Guanine [extracellular space] ⇌ Guanine [periplasm]. Guanine transport via diffusion (extracellular to periplasm), encoded by tsx [b0411].
- Hexadecanoate (n-C16:0) [extracellular space] → Hexadecanoate (n-C16:0) [periplasm]. Hexadecanoate transport via facilitated irreversible diffusion (extracellular to periplasm), encoded by fadL [b2344].
- Hexadecenoate (n-C16:1) [extracellular space] → Hexadecenoate (n-C16:1) [periplasm]. Hexadecenoate transport via facilitated irreversible diffusion (extracellular to periplasm), encoded by fadL [b2344].
- Ferrichrome [extracellular space] + H+ [periplasm] → Ferrichrome [periplasm] + H+ [cytosol]. Ferrichrome transport via ton system (extracellular), encoded by fhuA [b0150] and tonB [b1252] and exbD [b3005] and exbB [b3006].
- Fe-enterobactin [extracellular space] + H+ [periplasm] → Fe-enterobactin [periplasm] + H+ [cytosol]. Fe-enterobactin transport via ton system (extracellular), encoded by fepA [b0584] and tonB [b1252] and exbD [b3005] and exbB [b3006].
- Generic ferrioxamine-Fe-III [extracellular space] + H+ [periplasm] → Generic ferrioxamine-Fe-III [periplasm] + H+ [cytosol]. Ferroxamine transport via ton system (extracellular), encoded by fhuA [b0150] and tonB [b1252] and exbD [b3005] and exbB [b3006].
- Inosine [extracellular space] ⇌ Inosine [periplasm]. Inosine transport via diffusion (extracellular to periplasm), encoded by tsx [b0411].
- Maltohexaose [extracellular space] → Maltohexaose [periplasm]. Maltohexaose transport via diffusion (extracellular to periplasm) irreversible, encoded by lamB [b4036].
- Maltopentaose [extracellular space] → Maltopentaose [periplasm]. MaltopentaoseMaltotriose transport via diffusion (extracellular to periplasm) irreversible, encoded by lamB [b4036].
- Maltotriose [extracellular space] → Maltotriose [periplasm]. Maltotriose transport via diffusion (extracellular to periplasm) irreversible, encoded by lamB [b4036].
- Maltotetraose [extracellular space] → Maltotetraose [periplasm]. MaltotetraoseMaltotriose transport via diffusion (extracellular to periplasm) irreversible, encoded by lamB [b4036].
- Maltose [extracellular space] → Maltose [periplasm]. MaltoseMaltotriose transport via diffusion (extracellular to periplasm) irreversible, encoded by lamB [b4036].
- H+ [periplasm] + Minocycline [periplasm] → H+ [cytosol] + Minocycline [extracellular space]. Minocycline transport via TolC system, encoded by (acrA [b0463] and acrB [b0462] and tolC [b3035]) or (acrA [b0463] and acrD [b2470] and tolC [b3035]).
- Myo-Inositol hexakisphosphate [extracellular space] → Myo-Inositol hexakisphosphate [periplasm]. Myo-inositol phosphate transport via diffusion (extracellular to periplasm), no gene assigned.
- Octadecanoate (n-C18:0) [extracellular space] → Octadecanoate (n-C18:0) [periplasm]. Octadecanoate transport via facilitated irreversible diffusion (extracellular to periplasm), encoded by fadL [b2344].
- Octadecenoate (n-C18:1) [extracellular space] → Octadecenoate (n-C18:1) [periplasm]. Octadecenoate (n-C18:1) transport via facilitated irreversible diffusion (extracellular to periplasm), encoded by fadL [b2344].
- Protoheme [periplasm] → Protoheme [extracellular space]. Protoheme transport irreversible out via diffusion (periplasm to extracellular), no gene assigned.
- Tetradecanoate (n-C14:0) [extracellular space] → Tetradecanoate (n-C14:0) [periplasm]. Tetradecanoate transport via facilitated irreversible diffusion (extracellular to periplasm), encoded by fadL [b2344].
- Tetradecenoate (n-C14:1) [extracellular space] → Tetradecenoate (n-C14:1) [periplasm]. Tetradecenoate transport via facilitated irreversible diffusion (extracellular to periplasm), encoded by fadL [b2344].
- H+ [periplasm] + Tetracycline [periplasm] → H+ [cytosol] + Tetracycline [extracellular space]. Tetracycline transport via TolC system, encoded by (acrA [b0463] and acrB [b0462] and tolC [b3035]) or (acrA [b0463] and acrD [b2470] and tolC [b3035]).
- Uridine [extracellular space] ⇌ Uridine [periplasm]. Uridine transport via diffusion (extracellular to periplasm), encoded by tsx [b0411].
- Novobiocin [extracellular space] ⇌ Novobiocin [periplasm]. Novobiocin transport via diffusion (extracellular to periplasm), spontaneous (no gene).
- H+ [periplasm] + Novobiocin [periplasm] → H+ [cytosol] + Novobiocin [extracellular space]. Novobiocin transport via TolC system, encoded by (acrA [b0463] and acrB [b0462] and tolC [b3035]) or (acrA [b0463] and acrD [b2470] and tolC [b3035]).
- Rifampin [extracellular space] ⇌ Rifampin [periplasm]. Rifampin transport via diffusion (extracellular to periplasm), spontaneous (no gene).
- H+ [periplasm] + Rifampin [periplasm] → H+ [cytosol] + Rifampin [extracellular space]. Rifampin transport via TolC system, encoded by (acrA [b0463] and acrB [b0462] and tolC [b3035]) or (acrA [b0463] and acrD [b2470] and tolC [b3035]).

Genes: lamB, nanC, ompF, ompC, tsx, btuB, tonB, exbD, exbB, acrA, acrB, tolC, acrD, fhuE, cusC, cusF, cusB, cusA, fadL, fecA, fiu, cirA, fhuA, fepA

Subsystem: Transport, Outer Membrane